Organism: Saccharomyces cerevisiae S288C
Source: YMDB

## Reactions of these enzymes among the pathway's metabolites
1. DG(12:0/16:1(9Z)/0:0) + Cytidine triphosphate => PA(12:0/16:1(9Z)) + Hydrogen Ion + CDP; enzyme: CTP-dependent diacylglycerol kinase 1 (DGK1)
2. PA(12:0/16:1(9Z)) + Water => DG(12:0/16:1(9Z)/0:0) + Phosphate; enzyme: Phosphatidic acid phosphohydrolase 1 (PAH1)
3. DG(12:0/16:1(9Z)/0:0) + water => hydron + Palmitic acid + MG(16:1(9Z)/0:0/0:0); enzyme: Lipase 3 (TGL3)
4. MG(16:1(9Z)/0:0/0:0) + water => Palmitic acid + hydron + Glycerol; enzyme: Monoglyceride lipase (YJU3)

## Proteins
Diacylglycerol O-acyltransferase 1 (DGA1, YOR245C, Q08650); Probable 1-acyl-sn-glycerol-3-phosphate acyltransferase (SLC1, YDL052C, P33333); Glycerol-3-phosphate O-acyltransferase 1 (GPT1, YBL011W, P32784); Glycerol-3-phosphate O-acyltransferase 2 (GPT2, YKR067W, P36148); Lysophospholipid acyltransferase (ALE1, YOR175C, Q08548); CTP-dependent diacylglycerol kinase 1 (DGK1, YOR311C, Q12382); Sterol esterase TGL1 (TGL1, YKL140W, P34163); Lipase 2 (TGL2, YDR058C, P54857); Lipase 3 (TGL3, YMR313C, P40308); Lipase 5 (TGL5, YOR081C, Q12043); Lipase 4 (TGL4, YKR089C, P36165); Monoglyceride lipase (YJU3, YKL094W, P28321); Phosphatidic acid phosphohydrolase 1 (PAH1, YMR165C, P32567); Lysophosphatidic acid:oleoyl-CoA acyltransferase 1 (LOA1, YPR139C, Q06508)

## Metabolites
Coenzyme A; CDP; Palmitic acid; Glycerol 3-phosphate; Cytidine triphosphate; Glycerol; cerotic acid; hydron; water; phosphate; DG(12:0/16:1(9Z)/0:0); PA(12:0/16:1(9Z)); PA(16:0/16:1(9Z)); TG(12:0/16:1(9Z)/16:1(9Z)); LPA(12:0/0:0); MG(16:1(9Z)/0:0/0:0)

Pathway: Triacylglycerol metabolism TG(12:0/16:1(9Z)/16:1(9Z)) (PW007672)